MetaCyc:pentose phosphate pathway (non-oxidative branch) I in an organism or community that the file does not name
Subsystem of Model Exported from COBRA Toolbox (emilpaulitz/PCM), a genome-scale metabolic model of an organism or community that the file does not name. It holds 3 reactions and 4 genes.

reaction | equation | compartment | EC | gene rule | PMID
D-Ribulose-5-phosphate 3-epimerase | Ribulose 5-phosphate ⇌ Xylulose 5-phosphate | chloroplast | 5.1.3.1 | ATTul_0_5G59730 | -
D-Fructose 6-phosphate:D-glyceraldehyde-3-phosphate glycolaldehyde transferase | D-Fructose 6-phosphate + Glyceraldehyde 3-phosphate ⇌ 2 H+, proton + Xylulose 5-phosphate + Erythrose 4-phosphate | chloroplast | 2.2.1.1 | ATTul_0_2G44070 or ATTul_0_3G55330 | -
sedoheptulose-7-phosphate:D-glyceraldehyde-3-phosphate glyceronetransferase | 2 H+, proton + Glyceraldehyde 3-phosphate + Sedoheptulose 7-phosphate ⇌ D-Fructose 6-phosphate + Erythrose 4-phosphate | chloroplast | 2.2.1.2 | ATTul_0_5G21110 | -